AGORA2 Escherichia coli EPECa14: Butanoate metabolism
Organism: Escherichia coli EPECa14
8 reactions and 8 genes.

reaction | equation | compartment | EC | gene rule | PMID
2-hydroxyglutarate dehydrogenase | 2-Oxoglutarate + H+ + NADH ⇌ 2-hydroxyglutarate + NAD+ | cytosol | 1.1.99.2 | WP_001341841.1 | -
(S)-3-Hydroxybutanoyl-coa[c] 3-epimerase | (S)-3-hydroxybutanoyl-CoA(4-) ⇌ (R)-3-hydroxybutanoyl-CoA(4-) | cytosol | 5.1.2.3 | (ECEPECA14_RS12700 or ECEPECA14_RS18100) or (ECEPECA14_RS12700 or ECEPECA14_RS18100) | -
(R)-3-Hydroxybutanoate:NAD+ oxidoreductase | (R)-3-hydroxybutyrate + NAD+ ⇌ Acetoacetate + H+ + NADH | cytosol | 1.1.1.30 | ECEPECA14_RS11660 | -
glutaryl-CoA dehydrogenase | FAD + glutaryl-CoA(5-) + H+ → crotonoyl-CoA(4-) + CO2 + FADH2 | cytosol | 1.3.8.6 | - | -
acyl-CoA dehydrogenase (butanoyl-CoA) | crotonoyl-CoA(4-) + H+ + NADH ⇌ Butanoyl-CoA + NAD+ | cytosol | 1.3.8.1 | ECEPECA14_RS24380 | -
malate decarboxylating oxidoreductase (decarboxylating) | D-Malate + NAD+ → CO2 + NADH + Pyruvate | cytosol | 1.1.1.83 | ECEPECA14_RS04020 and ECEPECA14_RS04020 | -
succinate-semialdehyde dehydrogenase (NAD), reversible | H2O + NAD+ + Succinic semialdehyde ⇌ 2 H+ + NADH + Succinate | cytosol | 1.2.1.16, 1.2.1.24 | ECEPECA14_RS19015 | -
succinate-semialdehyde dehydrogenase (NADP), reversible | H2O + NADP+ + Succinic semialdehyde ⇌ 2 H+ + NADPH + Succinate | cytosol | 1.2.1.16 | ECEPECA14_RS12045 | -